One subsystem of Pantoea_sp_OXWO6B1 (RamanLab/Metabolic-Modelling-of-the-ISS-Microbiome), a genome-scale metabolic model of Pantoea sp. OXWO6B1: 5 reactions and 1 gene.
The model file names no subsystems; reactions are grouped by the subsystem or pathway that their identifiers have in BiGG, VMH, KEGG or MetaCyc, so a group may be only a fragment of its pathway.

1. hypoxanthine:NAD+ oxidoreductase, EC 1.17.1.4
   H2O + NAD + HYXN ⇌ NADH + H+ + XAN  (cytosol)
   Genes: A6A26_22845

2. xanthine:NAD+ oxidoreductase, EC 1.17.1.4, 1.1.1.204
   H2O + NAD + XAN → NADH + H+ + Urate  (cytosol)
   Genes: A6A26_22845

3. rxn04457
   5-Hydroxy-2-oxo-4-ureido-2,5-dihydro-1H-imidazole-5-carboxylate → CO2 + (R)-Allantoin  (cytosol)

4. dGTP triphosphohydrolase, EC 3.1.5.1
   Triphosphate + Deoxyguanosine → dGTP + H2O  (cytosol)

5. GTP diphosphohydrolase (diphosphate-forming), EC 3.6.1.19, 3.6.1.8
   GMP + PPi + 2 H+ → GTP + H2O  (cytosol)

Subsystem: Purine metabolism